A KEGG organism pathway
Organism: Rhodoferax ferrireducens (Prokaryotes > Bacteria > Betaproteobacteria > Rhodoferax) (part 1 of 2)
The steps and any description are KEGG's general ones. This genome's genes are matched to them by orthology.

[Reaction sequence 1]
1. L-Glutamate => L-Glutamyl-tRNA(Glu). tRNA(Glu) + L-Glutamate + ATP <=> L-Glutamyl-tRNA(Glu) + Diphosphate + AMP (R05578, EC 6.1.1.17). Catalysed by glutamyl-tRNA synthetase: Rfer_2681.
2. L-Glutamyl-tRNA(Glu) => (S)-4-Amino-5-oxopentanoate. L-Glutamyl-tRNA(Glu) + NADPH + H+ <=> (S)-4-Amino-5-oxopentanoate + tRNA(Glu) + NADP+ (R04109, EC 1.2.1.70). Catalysed by glutamyl-tRNA reductase: Rfer_1281.
3. (S)-4-Amino-5-oxopentanoate => 5-Aminolevulinate. 5-Aminolevulinate <=> (S)-4-Amino-5-oxopentanoate (R02272, EC 5.4.3.8). Catalysed by glutamate-1-semialdehyde 2,1-aminomutase: Rfer_1369.
4. 5-Aminolevulinate => Porphobilinogen. 2 5-Aminolevulinate <=> Porphobilinogen + 2 H2O (R00036, EC 4.2.1.24). Catalysed by porphobilinogen synthase: Rfer_3805.
5. Porphobilinogen => Hydroxymethylbilane. 4 Porphobilinogen + H2O <=> Hydroxymethylbilane + 4 Ammonia (R00084, EC 2.5.1.61). Catalysed by hydroxymethylbilane synthase: Rfer_1715.
6. Hydroxymethylbilane => Uroporphyrinogen III. Hydroxymethylbilane <=> Uroporphyrinogen III + H2O (R03165, EC 4.2.1.75). Catalysed by uroporphyrinogen-III synthase: Rfer_1716.
7. Uroporphyrinogen III => Coproporphyrinogen III. Uroporphyrinogen III <=> Coproporphyrinogen III + 4 CO2 (R03197, EC 4.1.1.37). Catalysed by uroporphyrinogen decarboxylase: Rfer_0821.
8. Coproporphyrinogen III => Protoporphyrinogen IX. Coproporphyrinogen III + Oxygen <=> Protoporphyrinogen IX + 2 CO2 + 2 H2O (R03220, EC 1.3.3.3). Catalysed by coproporphyrinogen III oxidase: Rfer_2077. Alternatively: Coproporphyrinogen III + 2 S-Adenosyl-L-methionine <=> Protoporphyrinogen IX + 2 CO2 + 2 L-Methionine + 2 5'-Deoxyadenosine (R06895, EC 1.3.98.3). Catalysed by oxygen-independent coproporphyrinogen III oxidase: Rfer_1938.
9. Protoporphyrinogen IX => Protoporphyrin. Protoporphyrinogen IX + 3 Quinone <=> Protoporphyrin + 3 Hydroquinone (R09489, EC 1.3.5.3). Catalysed by menaquinone-dependent protoporphyrinogen oxidase: Rfer_4072. Alternatively: Protoporphyrinogen IX + 3 Acceptor <=> Protoporphyrin + 3 Reduced acceptor (R12605, EC 1.3.99.-). Catalysed by protoporphyrinogen IX oxidase: Rfer_3804.
10. Protoporphyrin => Heme. Protoporphyrin + Fe2+ <=> Heme + 2 H+ (R00310, EC 4.98.1.1). Catalysed by protoporphyrin/coproporphyrin ferrochelatase: Rfer_1545.

[Reaction sequence 2]
1. Cob(II)yrinate a,c diamide => Adenosyl cobyrinate a,c diamide. 2 ATP + 2 Cob(II)yrinate a,c diamide + [Reduced NADPH---hemoprotein reductase] <=> 2 Triphosphate + 2 Adenosyl cobyrinate a,c diamide + [Oxidized NADPH---hemoprotein reductase] (R12184, EC 2.5.1.17). Catalysed by cob(I)alamin adenosyltransferase: Rfer_1478; cob(I)alamin adenosyltransferase: Rfer_2618.
2. Adenosyl cobyrinate a,c diamide => Adenosyl cobyrinate hexaamide. Adenosyl cobyrinate a,c diamide + 4 L-Glutamine + 4 ATP + 4 H2O <=> Adenosyl cobyrinate hexaamide + 4 L-Glutamate + 4 Orthophosphate + 4 ADP (R05225, EC 6.3.5.10). Catalysed by adenosylcobyric acid synthase: Rfer_2612.
3. Adenosyl cobyrinate hexaamide => Adenosyl cobinamide. ATP + Adenosyl cobyrinate hexaamide + (R)-1-Aminopropan-2-ol <=> ADP + Orthophosphate + Adenosyl cobinamide (R07302, EC 6.3.1.10). Catalysed by adenosylcobinamide-phosphate synthase: Rfer_1407, Rfer_2616.
4. Adenosyl cobinamide => Adenosyl cobinamide phosphate. Adenosyl cobinamide + ATP <=> Adenosyl cobinamide phosphate + ADP (R05221, EC 2.7.1.156). Catalysed by adenosylcobinamide kinase / adenosylcobinamide-phosphate guanylyltransferase: Rfer_2622. Alternatively: Adenosyl cobinamide + GTP <=> Adenosyl cobinamide phosphate + GDP (R06558, EC 2.7.1.156). Catalysed by adenosylcobinamide kinase / adenosylcobinamide-phosphate guanylyltransferase: Rfer_2622.
- Alternative to steps 3-4: Adenosyl cobyrinate hexaamide => Adenosyl cobinamide phosphate. Adenosyl cobyrinate hexaamide + D-1-Aminopropan-2-ol O-phosphate + ATP <=> Adenosyl cobinamide phosphate + ADP + Orthophosphate (R06529, EC 6.3.1.10). Catalysed by adenosylcobinamide-phosphate synthase: Rfer_1407, Rfer_2616.
5. Adenosyl cobinamide phosphate => Adenosine-GDP-cobinamide. Adenosyl cobinamide phosphate + GTP <=> Adenosine-GDP-cobinamide + Diphosphate (R05222, EC 2.7.7.62). Catalysed by adenosylcobinamide kinase / adenosylcobinamide-phosphate guanylyltransferase: Rfer_2622.
6. New starting compound: Dimethylbenzimidazole => N1-(5-Phospho-alpha-D-ribosyl)-5,6-dimethylbenzimidazole. Nicotinate D-ribonucleotide + Dimethylbenzimidazole <=> Nicotinate + N1-(5-Phospho-alpha-D-ribosyl)-5,6-dimethylbenzimidazole + H+ (R04148, EC 2.4.2.21). Catalysed by nicotinate-nucleotide--dimethylbenzimidazole phosphoribosyltransferase: Rfer_2611.
7. N1-(5-Phospho-alpha-D-ribosyl)-5,6-dimethylbenzimidazole => alpha-Ribazole. N1-(5-Phospho-alpha-D-ribosyl)-5,6-dimethylbenzimidazole + H2O <=> alpha-Ribazole + Orthophosphate (R04594, EC 3.1.3.73). Catalysed by alpha-ribazole phosphatase: Rfer_2609.
8. Adenosine-GDP-cobinamide + alpha-Ribazole => Cobamide coenzyme. Cobamide coenzyme + GMP <=> Adenosine-GDP-cobinamide + alpha-Ribazole (R05223, EC 2.7.8.26). Catalysed by adenosylcobinamide-GDP ribazoletransferase: Rfer_2610.

[Reaction sequence 3 (genes listed for only part of it)]
1. GTP => Formamidopyrimidine nucleoside triphosphate. GTP + H2O <=> Formamidopyrimidine nucleoside triphosphate (R00428, EC 3.5.4.16). Catalysed by GTP cyclohydrolase IA: Rfer_1301.
2. Formamidopyrimidine nucleoside triphosphate => 2,5-Diaminopyrimidine nucleoside triphosphate. Formamidopyrimidine nucleoside triphosphate + H2O <=> 2,5-Diaminopyrimidine nucleoside triphosphate + Formate (R05046, EC 3.5.4.16). Catalysed by GTP cyclohydrolase IA: Rfer_1301.
3. 2,5-Diaminopyrimidine nucleoside triphosphate <=> 2,5-Diamino-6-(5'-triphosphoryl-3',4'-trihydroxy-2'-oxopentyl)-amino-4-oxopyrimidine (R05048, EC 3.5.4.16). Catalysed by GTP cyclohydrolase IA: Rfer_1301.
4. 2,5-Diamino-6-(5'-triphosphoryl-3',4'-trihydroxy-2'-oxopentyl)-amino-4-oxopyrimidine => 7,8-Dihydroneopterin 3'-triphosphate. 7,8-Dihydroneopterin 3'-triphosphate + H2O <=> 2,5-Diamino-6-(5'-triphosphoryl-3',4'-trihydroxy-2'-oxopentyl)-amino-4-oxopyrimidine (R04639, EC 3.5.4.16). Catalysed by GTP cyclohydrolase IA: Rfer_1301.
5. 7,8-Dihydroneopterin 3'-triphosphate => Dihydroneopterin phosphate. 7,8-Dihydroneopterin 3'-triphosphate + H2O <=> Dihydroneopterin phosphate + Diphosphate (R04638, EC 3.6.1.67). Catalysed by dihydroneopterin triphosphate diphosphatase: Rfer_1298.
6. Dihydroneopterin phosphate => 7,8-Dihydroneopterin. Reaction R04621. No gene is listed for this step.
- Alternative to steps 5-6: 7,8-Dihydroneopterin 3'-triphosphate => 7,8-Dihydroneopterin. 7,8-Dihydroneopterin 3'-triphosphate + 3 H2O <=> 7,8-Dihydroneopterin + 3 Orthophosphate (R04620, EC 3.1.3.1). Catalysed by alkaline phosphatase D: Rfer_1326.
7. 7,8-Dihydroneopterin => 6-(Hydroxymethyl)-7,8-dihydropterin. 7,8-Dihydroneopterin <=> Glycolaldehyde + 6-(Hydroxymethyl)-7,8-dihydropterin (R03504, EC 4.1.2.25). Catalysed by 7,8-dihydroneopterin aldolase/epimerase/oxygenase: Rfer_0814.
8. 6-(Hydroxymethyl)-7,8-dihydropterin => 6-Hydroxymethyl-7,8-dihydropterin diphosphate. ATP + 6-(Hydroxymethyl)-7,8-dihydropterin <=> AMP + 6-Hydroxymethyl-7,8-dihydropterin diphosphate (R03503, EC 2.7.6.3). Catalysed by 2-amino-4-hydroxy-6-hydroxymethyldihydropteridine diphosphokinase: Rfer_2508.
9. From the product of step 7: 6-(Hydroxymethyl)-7,8-dihydropterin => Dihydropteroate. 6-(Hydroxymethyl)-7,8-dihydropterin + 4-Aminobenzoate <=> Dihydropteroate + H2O (R03066, EC 2.5.1.15). Catalysed by dihydropteroate synthase: Rfer_2012.
10. From the product of step 8: 6-Hydroxymethyl-7,8-dihydropterin diphosphate => Dihydropteroate. 6-Hydroxymethyl-7,8-dihydropterin diphosphate + 4-Aminobenzoate <=> Diphosphate + Dihydropteroate (R03067, EC 2.5.1.15). Catalysed by dihydropteroate synthase: Rfer_2012.
11. Dihydropteroate => Dihydrofolate. ATP + Dihydropteroate + L-Glutamate <=> ADP + Orthophosphate + Dihydrofolate (R02237, EC 6.3.2.12, 6.3.2.17). Catalysed by dihydrofolate synthase / folylpolyglutamate synthase: Rfer_2686.
12. Dihydrofolate <=> Tetrahydrofolate. Tetrahydrofolate + NAD+ <=> Dihydrofolate + NADH + H+ (R00936, EC 1.5.1.3). Catalysed by dihydrofolate reductase: Rfer_2985. Alternatively: Tetrahydrofolate + NADP+ <=> Dihydrofolate + NADPH + H+ (R00939, EC 1.5.1.3). Catalysed by dihydrofolate reductase: Rfer_2985.

[Reaction sequence 4]
1. Chorismate <=> 4-Hydroxybenzoate. 4-Hydroxybenzoate + Pyruvate <=> Chorismate (R01302, EC 4.1.3.40). Catalysed by chorismate lyase: Rfer_3015.
2. 4-Hydroxybenzoate + all-trans-Polyprenyl diphosphate => 4-Hydroxy-3-polyprenylbenzoate. all-trans-Polyprenyl diphosphate + 4-Hydroxybenzoate <=> 4-Hydroxy-3-polyprenylbenzoate + Diphosphate (R05000, EC 2.5.1.39). Catalysed by 4-hydroxybenzoate polyprenyltransferase: Rfer_3680.
3. 4-Hydroxy-3-polyprenylbenzoate => 2-Polyprenylphenol. 2-Polyprenylphenol + CO2 <=> 4-Hydroxy-3-polyprenylbenzoate (R04985, EC 4.1.1.98). Catalysed by 4-hydroxy-3-polyprenylbenzoate decarboxylase: Rfer_0132; flavin prenyltransferase: Rfer_0133.
4. 2-Polyprenylphenol => 2-Polyprenyl-6-hydroxyphenol. 2-Polyprenylphenol + Prephenate + Acceptor <=> 2-Polyprenyl-6-hydroxyphenol + Phenylpyruvate + CO2 + Reduced acceptor (R13439, EC 1.97.1.15). Catalysed by 2-(all-trans-polyprenyl)phenol 6-hydroxylase (prephenate) UbiU: Rfer_0136; 2-(all-trans-polyprenyl)phenol 6-hydroxylase (prephenate) UbiV: Rfer_0135.
5. 2-Polyprenyl-6-hydroxyphenol => 2-Polyprenyl-6-methoxyphenol. 2-Polyprenyl-6-hydroxyphenol + S-Adenosyl-L-methionine <=> 2-Polyprenyl-6-methoxyphenol + S-Adenosyl-L-homocysteine (R08769, EC 2.1.1.222). Catalysed by 2-polyprenyl-6-hydroxyphenyl methylase / 3-demethylubiquinone-9 3-methyltransferase: Rfer_2828.
6. 2-Polyprenyl-6-methoxyphenol => 2-Methoxy-6-all-trans-polyprenyl-1,4-benzoquinol. 2-Polyprenyl-6-methoxyphenol + Prephenate + Acceptor <=> 2-Methoxy-6-all-trans-polyprenyl-1,4-benzoquinol + Phenylpyruvate + CO2 + Reduced acceptor (R13440, EC 1.97.1.15). Catalysed by 2-(all-trans-polyprenyl)phenol 6-hydroxylase (prephenate) UbiU: Rfer_0136; 2-(all-trans-polyprenyl)phenol 6-hydroxylase (prephenate) UbiV: Rfer_0135.
7. 2-Methoxy-6-all-trans-polyprenyl-1,4-benzoquinol => 5-Methoxy-2-methyl-3-(all-trans-polyprenyl)benzene-1,4-diol. S-Adenosyl-L-methionine + 2-Methoxy-6-all-trans-polyprenyl-1,4-benzoquinol <=> S-Adenosyl-L-homocysteine + 5-Methoxy-2-methyl-3-(all-trans-polyprenyl)benzene-1,4-diol (R09737, EC 2.1.1.201). Catalysed by demethylmenaquinone methyltransferase / 2-methoxy-6-polyprenyl-1,4-benzoquinol methylase: Rfer_1291.
8. 5-Methoxy-2-methyl-3-(all-trans-polyprenyl)benzene-1,4-diol => 3-Demethylubiquinol. 5-Methoxy-2-methyl-3-(all-trans-polyprenyl)benzene-1,4-diol + Prephenate + Acceptor <=> 3-Demethylubiquinol + Phenylpyruvate + CO2 + Reduced acceptor (R13441, EC 1.97.1.15). Catalysed by 2-(all-trans-polyprenyl)phenol 6-hydroxylase (prephenate) UbiU: Rfer_0136; 2-(all-trans-polyprenyl)phenol 6-hydroxylase (prephenate) UbiV: Rfer_0135.
9. 3-Demethylubiquinol => Ubiquinol. S-Adenosyl-L-methionine + 3-Demethylubiquinol <=> S-Adenosyl-L-homocysteine + Ubiquinol (R12657, EC 2.1.1.64). Catalysed by 2-polyprenyl-6-hydroxyphenyl methylase / 3-demethylubiquinone-9 3-methyltransferase: Rfer_2828.

[Reaction sequence 5]
1. UMP <=> UDP. ATP + UMP <=> ADP + UDP (R00158, EC 2.7.4.22). Catalysed by uridylate kinase: Rfer_1991.
2. UDP <=> UTP. ATP + UDP <=> ADP + UTP (R00156, EC 2.7.4.6). Catalysed by nucleoside-diphosphate kinase: Rfer_2311.
3. UTP => CTP. ATP + UTP + Ammonia <=> ADP + Orthophosphate + CTP (R00571, EC 6.3.4.2). Catalysed by CTP synthase: Rfer_2648. Alternatively: ATP + UTP + L-Glutamine + H2O <=> ADP + Orthophosphate + CTP + L-Glutamate (R00573, EC 6.3.4.2). Catalysed by CTP synthase: Rfer_2648.
4. CTP <=> CDP. ATP + CDP <=> ADP + CTP (R00570, EC 2.7.4.6). Catalysed by nucleoside-diphosphate kinase: Rfer_2311.

[Reaction sequence 6]
1. L-Aspartate => Iminoaspartate. L-Aspartate + Oxygen <=> Iminoaspartate + Hydrogen peroxide (R00481, EC 1.4.3.16). Catalysed by L-aspartate oxidase: Rfer_3031.
2. Iminoaspartate => Quinolinate. Quinolinate + 2 H2O + Orthophosphate <=> Iminoaspartate + Glycerone phosphate (R04292, EC 2.5.1.72). Catalysed by quinolinate synthase: Rfer_1319.
3. Quinolinate => Nicotinate D-ribonucleotide. Nicotinate D-ribonucleotide + Diphosphate + CO2 <=> Quinolinate + 5-Phospho-alpha-D-ribose 1-diphosphate (R03348, EC 2.4.2.19). Catalysed by nicotinate-nucleotide pyrophosphorylase (carboxylating): Rfer_1318.
4. Nicotinate D-ribonucleotide => Deamino-NAD+. ATP + Nicotinate D-ribonucleotide <=> Diphosphate + Deamino-NAD+ (R03005, EC 2.7.7.18). Catalysed by nicotinate-nucleotide adenylyltransferase: Rfer_2078.
5. Deamino-NAD+ => NAD+. ATP + Deamino-NAD+ + L-Glutamine + H2O <=> AMP + Diphosphate + NAD+ + L-Glutamate (R00257, EC 6.3.5.1). Catalysed by NAD+ synthase (glutamine-hydrolysing): Rfer_1699.

[Reaction sequence 7]
1. Pantothenate => D-4'-Phosphopantothenate. ATP + Pantothenate <=> ADP + D-4'-Phosphopantothenate (R03018, EC 2.7.1.33). Catalysed by type III pantothenate kinase: Rfer_3614.
2. D-4'-Phosphopantothenate => (R)-4'-Phosphopantothenoyl-L-cysteine. CTP + D-4'-Phosphopantothenate + L-Cysteine <=> CMP + Diphosphate + (R)-4'-Phosphopantothenoyl-L-cysteine (R04231, EC 6.3.2.5). Catalysed by phosphopantothenoylcysteine decarboxylase / phosphopantothenate---cysteine ligase: Rfer_2647.
3. (R)-4'-Phosphopantothenoyl-L-cysteine => Pantetheine 4'-phosphate. (R)-4'-Phosphopantothenoyl-L-cysteine <=> Pantetheine 4'-phosphate + CO2 (R03269, EC 4.1.1.36). Catalysed by phosphopantothenoylcysteine decarboxylase / phosphopantothenate---cysteine ligase: Rfer_2647.
4. Pantetheine 4'-phosphate => Dephospho-CoA. ATP + Pantetheine 4'-phosphate <=> Diphosphate + Dephospho-CoA (R03035, EC 2.7.7.3). Catalysed by pantetheine-phosphate adenylyltransferase: Rfer_1667.
5. Dephospho-CoA => CoA. ATP + Dephospho-CoA <=> ADP + CoA (R00130, EC 2.7.1.24). Catalysed by dephospho-CoA kinase: Rfer_2905.

[Reaction sequence 8]
1. GTP => (8S)-3',8-Cyclo-7,8-dihydroguanosine 5'-triphosphate. GTP + S-Adenosyl-L-methionine + Reduced acceptor <=> (8S)-3',8-Cyclo-7,8-dihydroguanosine 5'-triphosphate + 5'-Deoxyadenosine + L-Methionine + Acceptor (R09394, EC 4.1.99.22). Catalysed by GTP 3',8-cyclase: Rfer_1468.
2. (8S)-3',8-Cyclo-7,8-dihydroguanosine 5'-triphosphate => Precursor Z. (8S)-3',8-Cyclo-7,8-dihydroguanosine 5'-triphosphate + H2O <=> Precursor Z + Diphosphate (R11372, EC 4.6.1.17). Catalysed by cyclic pyranopterin monophosphate synthase: Rfer_4040.
3. Precursor Z => Molybdopterin. Precursor Z + 2 Thiocarboxy-[sulfur-carrier protein] <=> Molybdopterin + 2 Sulfur-carrier protein (R09395, EC 2.8.1.12). Catalysed by molybdopterin synthase catalytic subunit: Rfer_1917.
4. Molybdopterin => Adenylated molybdopterin. ATP + Molybdopterin <=> Diphosphate + Adenylated molybdopterin (R09726, EC 2.7.7.75). Catalysed by molybdopterin adenylyltransferase: Rfer_2889.
5. Adenylated molybdopterin => Molybdoenzyme molybdenum cofactor. Adenylated molybdopterin + Molybdate <=> Molybdoenzyme molybdenum cofactor + AMP + H2O (R09735, EC 2.10.1.1). Catalysed by molybdopterin molybdotransferase: Rfer_1466, Rfer_1915.

[Reaction sequence 9]
1. IMP => N6-(1,2-Dicarboxyethyl)-AMP. GTP + IMP + L-Aspartate <=> GDP + Orthophosphate + N6-(1,2-Dicarboxyethyl)-AMP (R01135, EC 6.3.4.4). Catalysed by adenylosuccinate synthase: Rfer_2296.
2. N6-(1,2-Dicarboxyethyl)-AMP => AMP. N6-(1,2-Dicarboxyethyl)-AMP <=> Fumarate + AMP (R01083, EC 4.3.2.2). Catalysed by adenylosuccinate lyase: Rfer_4049.
3. AMP => ADP. ATP + AMP <=> 2 ADP (R00127, EC 2.7.4.3). Catalysed by adenylate kinase: Rfer_3158.
4. ADP => ATP. ATP + NDP <=> ADP + Nucleoside triphosphate (R00331, EC 2.7.4.6). Catalysed by nucleoside-diphosphate kinase: Rfer_2311.

[Reaction sequence 10]
1. Octanoyl-[acp] => [Lipoyl-carrier protein E2]-N6-octanoyl-L-lysine. Octanoyl-[acp] + Lipoyl-carrier protein E2 <=> [Lipoyl-carrier protein E2]-N6-octanoyl-L-lysine + Acyl-carrier protein (R12427, EC 2.3.1.181). Catalysed by lipoyl(octanoyl) transferase: Rfer_3935.
2. [Lipoyl-carrier protein E2]-N6-octanoyl-L-lysine => Enzyme N6-(dihydrolipoyl)lysine. [Lipoyl-carrier protein E2]-N6-octanoyl-L-lysine + [Fe-S] cluster scaffold protein carrying a [4Fe-4S]2+ cluster + 2 S-Adenosyl-L-methionine + 2 Reduced [2Fe-2S] ferredoxin + 8 H+ <=> Enzyme N6-(dihydrolipoyl)lysine + [Fe-S] cluster scaffold protein + 2 Hydrogen sulfide + 4 Fe2+ + 2 L-Methionine + 2 5'-Deoxyadenosine + 2 Oxidized [2Fe-2S] ferredoxin (R12423, EC 2.8.1.8). Catalysed by lipoyl synthase: Rfer_3934.
3. From the substrate of step 1: Octanoyl-[acp] => [Glycine cleavage system H]-N6-octanoyl-L-lysine. Octanoyl-[acp] + Glycine cleavage system H <=> [Glycine cleavage system H]-N6-octanoyl-L-lysine + Acyl-carrier protein (R12428, EC 2.3.1.181). Catalysed by lipoyl(octanoyl) transferase: Rfer_3935.
4. [Glycine cleavage system H]-N6-octanoyl-L-lysine => Dihydrolipoylprotein. [Glycine cleavage system H]-N6-octanoyl-L-lysine + [Fe-S] cluster scaffold protein carrying a [4Fe-4S]2+ cluster + 2 S-Adenosyl-L-methionine + 2 Reduced [2Fe-2S] ferredoxin + 8 H+ <=> Dihydrolipoylprotein + [Fe-S] cluster scaffold protein + 2 Hydrogen sulfide + 4 Fe2+ + 2 L-Methionine + 2 5'-Deoxyadenosine + 2 Oxidized [2Fe-2S] ferredoxin (R12424, EC 2.8.1.8). Catalysed by lipoyl synthase: Rfer_3934.

[Reaction sequence 11]
1. L-Glutamate => gamma-L-Glutamyl-L-cysteine. ATP + L-Glutamate + L-Cysteine <=> ADP + Orthophosphate + gamma-L-Glutamyl-L-cysteine (R00894, EC 6.3.2.2). Catalysed by glutamate---cysteine ligase: Rfer_0763, Rfer_3571.
2. gamma-L-Glutamyl-L-cysteine => Glutathione. ATP + gamma-L-Glutamyl-L-cysteine + Glycine <=> ADP + Orthophosphate + Glutathione (R00497, EC 6.3.2.3). Catalysed by glutathione synthase: Rfer_0765.

[Reaction sequence 12]
1. Malonyl-[acyl-carrier protein] => Malonyl-[acp] methyl ester. S-Adenosyl-L-methionine + Malonyl-[acyl-carrier protein] <=> S-Adenosyl-L-homocysteine + Malonyl-[acp] methyl ester (R09543, EC 2.1.1.197). Catalysed by malonyl-CoA O-methyltransferase: Rfer_1679.
2. Malonyl-[acp] methyl ester => 3-Ketoglutaryl-[acp] methyl ester. Malonyl-[acp] methyl ester + Malonyl-[acyl-carrier protein] <=> 3-Ketoglutaryl-[acp] methyl ester + CO2 + Acyl-carrier protein (R10115, EC 2.3.1.179, 2.3.1.41). Catalysed by 3-oxoacyl-[acyl-carrier-protein] synthase I: Rfer_3977, Rfer_3984; 3-oxoacyl-[acyl-carrier-protein] synthase II: Rfer_1734, Rfer_3139, Rfer_3999, Rfer_4001.
3. 3-Ketoglutaryl-[acp] methyl ester => 3-Hydroxyglutaryl-[acp] methyl ester. 3-Ketoglutaryl-[acp] methyl ester + NADPH + H+ <=> 3-Hydroxyglutaryl-[acp] methyl ester + NADP+ (R10116, EC 1.1.1.100). Catalysed by 3-oxoacyl-[acyl-carrier protein] reductase: Rfer_1638, Rfer_1732, Rfer_3195, Rfer_3586, Rfer_3994, Rfer_4047.
4. 3-Hydroxyglutaryl-[acp] methyl ester => Enoylglutaryl-[acp] methyl ester. 3-Hydroxyglutaryl-[acp] methyl ester <=> Enoylglutaryl-[acp] methyl ester + H2O (R10117, EC 4.2.1.59). Catalysed by 3-hydroxyacyl-[acyl-carrier-protein] dehydratase: Rfer_1999, Rfer_4002.
5. Enoylglutaryl-[acp] methyl ester => Glutaryl-[acp] methyl ester. Enoylglutaryl-[acp] methyl ester + NADPH + H+ <=> Glutaryl-[acp] methyl ester + NADP+ (R10118, EC 1.3.1.10). Catalysed by enoyl-[acyl-carrier protein] reductase I: Rfer_2127.
6. Glutaryl-[acp] methyl ester => 3-Ketopimeloyl-[acp] methyl ester. Glutaryl-[acp] methyl ester + Malonyl-[acyl-carrier protein] <=> 3-Ketopimeloyl-[acp] methyl ester + CO2 + Acyl-carrier protein (R10119, EC 2.3.1.179, 2.3.1.41). Catalysed by 3-oxoacyl-[acyl-carrier-protein] synthase I: Rfer_3977, Rfer_3984; 3-oxoacyl-[acyl-carrier-protein] synthase II: Rfer_1734, Rfer_3139, Rfer_3999, Rfer_4001.

This pathway is Biosynthesis of cofactors - Rhodoferax ferrireducens.
KEGG pathway rfr01240
Class: Pathway map
